Lactobacillus plantarum strain Lp1610 (Tjmoutinho/Lactobacillus): Anthocyanin biosynthesis
Organism: Lactiplantibacillus plantarum
6 reactions and 1 gene.
The model file names no subsystems; reactions are grouped by the subsystem or pathway that their identifiers have in BiGG, VMH, KEGG or MetaCyc, so a group may be only a fragment of its pathway.

reaction | equation | compartment | EC | gene rule | PMID
rxn07670_c: hydroxycinnamoyl-CoA:anthocyanidin 3,5-diglucoside 5-O-glucoside-6'''-O-hydroxycinnamoyltransferase | 4-Coumaroyl-CoA + Pelargonin <-> CoA + Pelargonidin 3-O-beta-D-glucoside 5-O-(6-coumaroyl-beta-D-glucoside) | cytosol | 2.3.1.153 | 1590_._180_._peg_._1267 | -
rxn07721_c: hydroxycinnamoyl-CoA:anthocyanidin 3,5-diglucoside 5-O-glucoside-6'''-O-hydroxycinnamoyltransferase | Caffeoyl-CoA + Cyanin <-> CoA + Cyanidin 3-glucoside 5-caffeoylglucoside | cytosol | 2.3.1.153 | 1590_._180_._peg_._1267 | -
rxn07734_c: hydroxycinnamoyl-CoA:anthocyanidin 3,5-diglucoside 5-O-glucoside-6'''-O-hydroxycinnamoyltransferase | Caffeoyl-CoA + Delphin <-> CoA + Delphinidin 3-glucoside 5-caffoyl-glucoside | cytosol | 2.3.1.153 | 1590_._180_._peg_._1267 | -
rxn07673_c: hydroxycinnamoyl-CoA:anthocyanidin 3,5-diglucoside 5-O-glucoside-6'''-O-hydroxycinnamoyltransferase | 4-Coumaroyl-CoA + Delphin <-> CoA + Delphinidin 3-O-beta-D-glucoside 5-O-(6-coumaroyl-beta-D-glucoside) | cytosol | 2.3.1.153 | 1590_._180_._peg_._1267 | -
rxn07720_c: hydroxycinnamoyl-CoA:anthocyanidin 3,5-diglucoside 5-O-glucoside-6'''-O-hydroxycinnamoyltransferase | Caffeoyl-CoA + Pelargonin <-> CoA + Pelargonidin 3-glucoside 5-caffeoylglucoside | cytosol | 2.3.1.153 | 1590_._180_._peg_._1267 | -
rxn07672_c: hydroxycinnamoyl-CoA:anthocyanidin 3,5-diglucoside 5-O-glucoside-6'''-O-hydroxycinnamoyltransferase | 4-Coumaroyl-CoA + Cyanin <-> CoA + Cyanidin 3-O-beta-D-glucoside 5-O-(6-coumaroyl-beta-D-glucoside) | cytosol | 2.3.1.153 | 1590_._180_._peg_._1267 | -